blankName (saracardoso/Metabolic_Models): Pantothenate and CoA biosynthesis
Organism: Homo sapiens
19 reactions and 15 genes.

reaction | equation | compartment | EC | gene rule | PMID
MAR04715 | ATP + pantetheine → ADP + H+ + phosphopantetheine | mitochondria | 2.7.1.33, 2.7.1.34 | PANK3 or PANK2 or PANK1 or PANK4 | 13163064, 15105273, 15659606
MAR04734 | ATP + H+ + phosphopantetheine → dephospho-CoA + PPi | mitochondria | 2.7.7.3 | COASY | 11923312, 11994049, 13163064, 15893380
MAR04058 | ATP + dephospho-CoA → ADP + CoA + H+ | mitochondria | 2.7.1.24 | COASY | 11923312, 11994049, 13163064, 15893380
MAR04731 | (R)-4-phosphopantothenoyl-cysteine + ADP + H+ ⇌ ATP + N-pantothenoylcysteine | mitochondria | 2.7.1.33 | PANK3 or PANK2 or PANK1 or PANK4 | 10625688, 13630913, 15105273, 15659606, 16040613
MAR04733 | (R)-4-phosphopantothenoyl-cysteine + H+ → CO2 + phosphopantetheine | mitochondria | 4.1.1.36 | PPCDC | 11923312, 13630913, 15893380, 4459135, 6061681
MAR07731 | CoA + H2O → dephospho-CoA + Pi | lysosome | 3.1.3.2 | ACP2 | -
MAR03871 | ATP + dephospho-CoA → ADP + CoA + H+ | cytosol | 2.7.1.24 | COASY | 11923312, 11994049, 13163064, 15893380
MAR04498 | [ACP] + H2O → apo-[ACP] + H+ + phosphopantetheine | cytosol | 3.1.4.14 | - | 220505, 5671058
MAR04500 | apo-[ACP] + CoA → [ACP] + H+ + PAP | cytosol | 2.7.8.- | AASDHPPT | 12815048, 4561013
MAR04727 | ATP + H+ + phosphopantetheine ⇌ dephospho-CoA + PPi | cytosol | 2.7.7.3 | COASY | 11923312, 11994049, 13163064, 15893380
MAR04732 | dephospho-CoA + H2O → AMP + 2 H+ + phosphopantetheine | cytosol | 3.6.1.9 | ENPP3 or ENPP1 | 11579996, 11946484 Closed in the default model.
MAR08792 | H2O + phosphopantetheine → pantetheine + Pi | cytosol | - | - | -
MAR04714 | ATP + pantetheine → ADP + H+ + phosphopantetheine | cytosol | 2.7.1.33, 2.7.1.34 | PANK3 or PANK2 or PANK1 or PANK4 | 13163064, 15105273, 15659606
MAR04717 | H2O + pantetheine ⇌ cysteamine + pantothenate | cytosol | 3.5.1.92 | VNN1 or VNN2 | 13163064
MAR04718 | ATP + pantothenate → ADP + D-4-phosphopantothenate + H+ | cytosol | 2.7.1.33 | PANK3 or PANK2 or PANK1 or PANK4 | 10625688, 11923312, 13630913, 15105273, 15659606, 15893380, 16040613, 17242360, 2995137, 2999132, 4337331, 7084227
MAR04723 | CTP + cysteine + D-4-phosphopantothenate → (R)-4-phosphopantothenoyl-cysteine + CMP + H+ + PPi | cytosol | 6.3.2.5 | PPCS | 11923312, 12906824, 15893380
MAR04725 | (R)-4-phosphopantothenoyl-cysteine + H+ → CO2 + phosphopantetheine | cytosol | 4.1.1.36 | PPCDC | 11923312, 13630913, 15893380, 4459135, 6061681
MAR04730 | (R)-4-phosphopantothenoyl-cysteine + ADP + H+ ⇌ ATP + N-pantothenoylcysteine | cytosol | 2.7.1.33 | PANK3 or PANK2 or PANK1 or PANK4 | 10625688, 13630913, 15105273, 15659606, 16040613
MAR04716 | H+ + N-pantothenoylcysteine → CO2 + pantetheine | cytosol | 4.1.1.30 | GCDH or SYCE2 | 13163064 Closed in the default model.